One subsystem of The Consensus Genome-Scale Metabolic Model of Yeast (vttresearch/Comp2GPR), a genome-scale metabolic model of Saccharomyces cerevisiae S288C: 5 reactions and 1 gene.

1. 8-amino-7-oxononanoate synthase
   H+ + L-alanine + pimeloyl-CoA -> 8-amino-7-oxononanoate + CO2 + CoA  (cytoplasm)
   Evidence: PMID 16269718
   Note: model.S(601,77) curated (PR #222)

2. adenosylmethionine-8-amino-7-oxononanoate transaminase, EC 2.6.1.62
   8-amino-7-oxononanoate + S-adenosyl-L-methionine <-> 7,8-diaminononanoate + S-adenosyl-4-methylthio-2-oxobutanoate  (cytoplasm)

3. dethiobiotin synthase, EC 6.3.3.3
   7,8-diaminononanoate + ATP + CO2 <-> ADP + dethiobiotin + 3 H+ + phosphate  (cytoplasm)
   Genes: BIO4 [YNR057C]

4. biotin synthase, EC 2.8.1.6
   dethiobiotin + polysulphur <-> biotin + 2 H+  (cytoplasm)

5. biotin-[acetyl-CoA-carboxylase] ligase, EC 6.3.4.-, 6.3.4.10, 6.3.4.11, 6.3.4.15, 6.3.4.9
   ATP + biotin + H+ -> biotinyl-5'-AMP + diphosphate  (cytoplasm)
   Evidence: PMID 9688262

Subsystem: Biotin metabolism